Water-water cycle in an organism or community that the file does not name (part 12 of 47)
Subsystem of Model Exported from COBRA Toolbox (emilpaulitz/PCM), a genome-scale metabolic model of an organism or community that the file does not name. It holds 1231 reactions and 67 genes.

412. photosystem II (PSII_h_EXP_18), EC 1.10.3.9
   2 H2O, water [chloroplast] + 4 H+, proton [chloroplast] + 4 Photon [chloroplast] + 2 Plastoquinone-9 [chloroplast] + 0.0101535 prot_G00236 [chloroplast] + 0.00851752 prot_G00247 [chloroplast] + 0.0043989 prot_G00294 [chloroplast] + 0.00585607 prot_G00357 [chloroplast] + 0.00411388 prot_G00602 [chloroplast] + 0.00354605 prot_G00645 [chloroplast] + 0.00334461 prot_G00899 [chloroplast] + 0.00721216 prot_G00996 [chloroplast] + 0.0106338 prot_G01424 [chloroplast] + 0.0266649 prot_G01579 [chloroplast] + 0.0033811 prot_G01591 [chloroplast] + 0.0170967 prot_G01606 [chloroplast] + 0.0118793 prot_G01719 [chloroplast] + 0.0144323 prot_P56761 [chloroplast] + 0.00342562 prot_P56779 [chloroplast] + 0.00150243 prot_P56781 [chloroplast] + 0.0025454 prot_P56782 [chloroplast] + 0.00239724 prot_P56790 [chloroplast] + 0.00163125 prot_P60129 [chloroplast] + 0.00139477 prot_P61839 [chloroplast] + 0.00161446 prot_P62095 [chloroplast] + 0.00152104 prot_P62100 [chloroplast] + 0.00138054 prot_P62109 [chloroplast] + 0.00172321 prot_P62113 [chloroplast] -> O2, oxygen [chloroplast] + 4 H+, proton [thylakoidLumen] + 2 Plastoquinol-9 [chloroplast]
   Genes: ATSah_0_CG10480 and ATSah_0_CG10990 and ATSah_0_CG11090 and ATSah_0_CG11620 and ATSah_0_1G15510 and ATSah_0_1G42560 and ATSah_0_1G60130 and ATSah_0_1G70900 and ATSah_0_2G15380 and ATSah_0_2G30860 and ATSah_0_3G30240 and ATSah_0_4G29200 and ATSah_0_5G64760 and AtCg00070 and AtCg00080 and AtCg00220 and AtCg00270 and AtCg00300 and AtCg00550 and AtCg00560 and AtCg00570 and AtCg00580 and AtCg00690 and AtCg00700
   KEGG R09503; MetaNetX MNXR112923

413. photosystem II (PSII_h_EXP_180), EC 1.10.3.9
   2 H2O, water [chloroplast] + 4 H+, proton [chloroplast] + 4 Photon [chloroplast] + 2 Plastoquinone-9 [chloroplast] + 0.0101535 prot_G00236 [chloroplast] + 0.00851752 prot_G00247 [chloroplast] + 0.0043989 prot_G00294 [chloroplast] + 0.00585607 prot_G00357 [chloroplast] + 0.00411388 prot_G00602 [chloroplast] + 0.00354605 prot_G00645 [chloroplast] + 0.00334461 prot_G00899 [chloroplast] + 0.00721216 prot_G00996 [chloroplast] + 0.0106338 prot_G01424 [chloroplast] + 0.0170967 prot_G01637 [chloroplast] + 0.0033811 prot_G01701 [chloroplast] + 0.0118793 prot_G01704 [chloroplast] + 0.0266649 prot_G01737 [chloroplast] + 0.0144323 prot_P56761 [chloroplast] + 0.00342562 prot_P56779 [chloroplast] + 0.00150243 prot_P56781 [chloroplast] + 0.0025454 prot_P56782 [chloroplast] + 0.00239724 prot_P56790 [chloroplast] + 0.00163125 prot_P60129 [chloroplast] + 0.00139477 prot_P61839 [chloroplast] + 0.00161446 prot_P62095 [chloroplast] + 0.00152104 prot_P62100 [chloroplast] + 0.00138054 prot_P62109 [chloroplast] + 0.00172321 prot_P62113 [chloroplast] -> O2, oxygen [chloroplast] + 4 H+, proton [thylakoidLumen] + 2 Plastoquinol-9 [chloroplast]
   Genes: ATSah_0_CG10040 and ATSah_0_CG10660 and ATSah_0_CG10890 and ATSah_0_CG10980 and ATSah_0_1G15510 and ATSah_0_1G42560 and ATSah_0_1G60130 and ATSah_0_1G70900 and ATSah_0_2G15380 and ATSah_0_2G30860 and ATSah_0_3G30240 and ATSah_0_4G29200 and ATSah_0_5G64760 and AtCg00070 and AtCg00080 and AtCg00220 and AtCg00270 and AtCg00300 and AtCg00550 and AtCg00560 and AtCg00570 and AtCg00580 and AtCg00690 and AtCg00700
   KEGG R09503; MetaNetX MNXR112923

414. photosystem II (PSII_h_EXP_181), EC 1.10.3.9
   2 H2O, water [chloroplast] + 4 H+, proton [chloroplast] + 4 Photon [chloroplast] + 2 Plastoquinone-9 [chloroplast] + 0.0101535 prot_G00236 [chloroplast] + 0.00851752 prot_G00247 [chloroplast] + 0.0043989 prot_G00294 [chloroplast] + 0.00585607 prot_G00357 [chloroplast] + 0.00411388 prot_G00602 [chloroplast] + 0.00354605 prot_G00645 [chloroplast] + 0.00334461 prot_G00899 [chloroplast] + 0.00721216 prot_G00996 [chloroplast] + 0.0106338 prot_G01424 [chloroplast] + 0.0033811 prot_G01591 [chloroplast] + 0.0118793 prot_G01704 [chloroplast] + 0.0170967 prot_G01712 [chloroplast] + 0.0266649 prot_G01737 [chloroplast] + 0.0144323 prot_P56761 [chloroplast] + 0.00342562 prot_P56779 [chloroplast] + 0.00150243 prot_P56781 [chloroplast] + 0.0025454 prot_P56782 [chloroplast] + 0.00239724 prot_P56790 [chloroplast] + 0.00163125 prot_P60129 [chloroplast] + 0.00139477 prot_P61839 [chloroplast] + 0.00161446 prot_P62095 [chloroplast] + 0.00152104 prot_P62100 [chloroplast] + 0.00138054 prot_P62109 [chloroplast] + 0.00172321 prot_P62113 [chloroplast] -> O2, oxygen [chloroplast] + 4 H+, proton [thylakoidLumen] + 2 Plastoquinol-9 [chloroplast]
   Genes: ATSah_0_CG10040 and ATSah_0_CG10660 and ATSah_0_CG10880 and ATSah_0_CG10990 and ATSah_0_1G15510 and ATSah_0_1G42560 and ATSah_0_1G60130 and ATSah_0_1G70900 and ATSah_0_2G15380 and ATSah_0_2G30860 and ATSah_0_3G30240 and ATSah_0_4G29200 and ATSah_0_5G64760 and AtCg00070 and AtCg00080 and AtCg00220 and AtCg00270 and AtCg00300 and AtCg00550 and AtCg00560 and AtCg00570 and AtCg00580 and AtCg00690 and AtCg00700
   KEGG R09503; MetaNetX MNXR112923

415. photosystem II (PSII_h_EXP_182), EC 1.10.3.9
   2 H2O, water [chloroplast] + 4 H+, proton [chloroplast] + 4 Photon [chloroplast] + 2 Plastoquinone-9 [chloroplast] + 0.0101535 prot_G00236 [chloroplast] + 0.00851752 prot_G00247 [chloroplast] + 0.0043989 prot_G00294 [chloroplast] + 0.00585607 prot_G00357 [chloroplast] + 0.00411388 prot_G00602 [chloroplast] + 0.00354605 prot_G00645 [chloroplast] + 0.00334461 prot_G00899 [chloroplast] + 0.00721216 prot_G00996 [chloroplast] + 0.0106338 prot_G01424 [chloroplast] + 0.0033811 prot_G01591 [chloroplast] + 0.0266649 prot_G01623 [chloroplast] + 0.0170967 prot_G01637 [chloroplast] + 0.0118793 prot_G01704 [chloroplast] + 0.0144323 prot_P56761 [chloroplast] + 0.00342562 prot_P56779 [chloroplast] + 0.00150243 prot_P56781 [chloroplast] + 0.0025454 prot_P56782 [chloroplast] + 0.00239724 prot_P56790 [chloroplast] + 0.00163125 prot_P60129 [chloroplast] + 0.00139477 prot_P61839 [chloroplast] + 0.00161446 prot_P62095 [chloroplast] + 0.00152104 prot_P62100 [chloroplast] + 0.00138054 prot_P62109 [chloroplast] + 0.00172321 prot_P62113 [chloroplast] -> O2, oxygen [chloroplast] + 4 H+, proton [thylakoidLumen] + 2 Plastoquinol-9 [chloroplast]
   Genes: ATSah_0_CG10040 and ATSah_0_CG10560 and ATSah_0_CG10980 and ATSah_0_CG10990 and ATSah_0_1G15510 and ATSah_0_1G42560 and ATSah_0_1G60130 and ATSah_0_1G70900 and ATSah_0_2G15380 and ATSah_0_2G30860 and ATSah_0_3G30240 and ATSah_0_4G29200 and ATSah_0_5G64760 and AtCg00070 and AtCg00080 and AtCg00220 and AtCg00270 and AtCg00300 and AtCg00550 and AtCg00560 and AtCg00570 and AtCg00580 and AtCg00690 and AtCg00700
   KEGG R09503; MetaNetX MNXR112923

416. photosystem II (PSII_h_EXP_183), EC 1.10.3.9
   2 H2O, water [chloroplast] + 4 H+, proton [chloroplast] + 4 Photon [chloroplast] + 2 Plastoquinone-9 [chloroplast] + 0.0101535 prot_G00236 [chloroplast] + 0.00851752 prot_G00247 [chloroplast] + 0.0043989 prot_G00294 [chloroplast] + 0.00585607 prot_G00357 [chloroplast] + 0.00411388 prot_G00602 [chloroplast] + 0.00354605 prot_G00645 [chloroplast] + 0.00334461 prot_G00899 [chloroplast] + 0.00721216 prot_G00996 [chloroplast] + 0.0106338 prot_G01424 [chloroplast] + 0.0170967 prot_G01606 [chloroplast] + 0.0118793 prot_G01662 [chloroplast] + 0.0033811 prot_G01673 [chloroplast] + 0.0266649 prot_G01748 [chloroplast] + 0.0144323 prot_P56761 [chloroplast] + 0.00342562 prot_P56779 [chloroplast] + 0.00150243 prot_P56781 [chloroplast] + 0.0025454 prot_P56782 [chloroplast] + 0.00239724 prot_P56790 [chloroplast] + 0.00163125 prot_P60129 [chloroplast] + 0.00139477 prot_P61839 [chloroplast] + 0.00161446 prot_P62095 [chloroplast] + 0.00152104 prot_P62100 [chloroplast] + 0.00138054 prot_P62109 [chloroplast] + 0.00172321 prot_P62113 [chloroplast] -> O2, oxygen [chloroplast] + 4 H+, proton [thylakoidLumen] + 2 Plastoquinol-9 [chloroplast]
   Genes: ATSah_0_CG10150 and ATSah_0_CG10210 and ATSah_0_CG11090 and ATSah_0_CG11100 and ATSah_0_1G15510 and ATSah_0_1G42560 and ATSah_0_1G60130 and ATSah_0_1G70900 and ATSah_0_2G15380 and ATSah_0_2G30860 and ATSah_0_3G30240 and ATSah_0_4G29200 and ATSah_0_5G64760 and AtCg00070 and AtCg00080 and AtCg00220 and AtCg00270 and AtCg00300 and AtCg00550 and AtCg00560 and AtCg00570 and AtCg00580 and AtCg00690 and AtCg00700
   KEGG R09503; MetaNetX MNXR112923

417. photosystem II (PSII_h_EXP_184), EC 1.10.3.9
   2 H2O, water [chloroplast] + 4 H+, proton [chloroplast] + 4 Photon [chloroplast] + 2 Plastoquinone-9 [chloroplast] + 0.0101535 prot_G00236 [chloroplast] + 0.00851752 prot_G00247 [chloroplast] + 0.0043989 prot_G00294 [chloroplast] + 0.00585607 prot_G00357 [chloroplast] + 0.00411388 prot_G00602 [chloroplast] + 0.00354605 prot_G00645 [chloroplast] + 0.00334461 prot_G00899 [chloroplast] + 0.00721216 prot_G00996 [chloroplast] + 0.0106338 prot_G01424 [chloroplast] + 0.0118793 prot_G01662 [chloroplast] + 0.0033811 prot_G01701 [chloroplast] + 0.0170967 prot_G01712 [chloroplast] + 0.0266649 prot_G01722 [chloroplast] + 0.0144323 prot_P56761 [chloroplast] + 0.00342562 prot_P56779 [chloroplast] + 0.00150243 prot_P56781 [chloroplast] + 0.0025454 prot_P56782 [chloroplast] + 0.00239724 prot_P56790 [chloroplast] + 0.00163125 prot_P60129 [chloroplast] + 0.00139477 prot_P61839 [chloroplast] + 0.00161446 prot_P62095 [chloroplast] + 0.00152104 prot_P62100 [chloroplast] + 0.00138054 prot_P62109 [chloroplast] + 0.00172321 prot_P62113 [chloroplast] -> O2, oxygen [chloroplast] + 4 H+, proton [thylakoidLumen] + 2 Plastoquinol-9 [chloroplast]
   Genes: ATSah_0_CG10150 and ATSah_0_CG10620 and ATSah_0_CG10880 and ATSah_0_CG10890 and ATSah_0_1G15510 and ATSah_0_1G42560 and ATSah_0_1G60130 and ATSah_0_1G70900 and ATSah_0_2G15380 and ATSah_0_2G30860 and ATSah_0_3G30240 and ATSah_0_4G29200 and ATSah_0_5G64760 and AtCg00070 and AtCg00080 and AtCg00220 and AtCg00270 and AtCg00300 and AtCg00550 and AtCg00560 and AtCg00570 and AtCg00580 and AtCg00690 and AtCg00700
   KEGG R09503; MetaNetX MNXR112923

418. photosystem II (PSII_h_EXP_185), EC 1.10.3.9
   2 H2O, water [chloroplast] + 4 H+, proton [chloroplast] + 4 Photon [chloroplast] + 2 Plastoquinone-9 [chloroplast] + 0.0101535 prot_G00236 [chloroplast] + 0.00851752 prot_G00247 [chloroplast] + 0.0043989 prot_G00294 [chloroplast] + 0.00585607 prot_G00357 [chloroplast] + 0.00411388 prot_G00602 [chloroplast] + 0.00354605 prot_G00645 [chloroplast] + 0.00334461 prot_G00899 [chloroplast] + 0.00721216 prot_G00996 [chloroplast] + 0.0106338 prot_G01424 [chloroplast] + 0.0170967 prot_G01606 [chloroplast] + 0.0115563 prot_G01681 [chloroplast] + 0.0033811 prot_G01701 [chloroplast] + 0.0266649 prot_G01748 [chloroplast] + 0.0144323 prot_P56761 [chloroplast] + 0.00342562 prot_P56779 [chloroplast] + 0.00150243 prot_P56781 [chloroplast] + 0.0025454 prot_P56782 [chloroplast] + 0.00239724 prot_P56790 [chloroplast] + 0.00163125 prot_P60129 [chloroplast] + 0.00139477 prot_P61839 [chloroplast] + 0.00161446 prot_P62095 [chloroplast] + 0.00152104 prot_P62100 [chloroplast] + 0.00138054 prot_P62109 [chloroplast] + 0.00172321 prot_P62113 [chloroplast] -> O2, oxygen [chloroplast] + 4 H+, proton [thylakoidLumen] + 2 Plastoquinol-9 [chloroplast]
   Genes: ATSah_0_CG10210 and ATSah_0_CG10340 and ATSah_0_CG10890 and ATSah_0_CG11090 and ATSah_0_1G15510 and ATSah_0_1G42560 and ATSah_0_1G60130 and ATSah_0_1G70900 and ATSah_0_2G15380 and ATSah_0_2G30860 and ATSah_0_3G30240 and ATSah_0_4G29200 and ATSah_0_5G64760 and AtCg00070 and AtCg00080 and AtCg00220 and AtCg00270 and AtCg00300 and AtCg00550 and AtCg00560 and AtCg00570 and AtCg00580 and AtCg00690 and AtCg00700
   KEGG R09503; MetaNetX MNXR112923

419. photosystem II (PSII_h_EXP_186), EC 1.10.3.9
   2 H2O, water [chloroplast] + 4 H+, proton [chloroplast] + 4 Photon [chloroplast] + 2 Plastoquinone-9 [chloroplast] + 0.0101535 prot_G00236 [chloroplast] + 0.00851752 prot_G00247 [chloroplast] + 0.0043989 prot_G00294 [chloroplast] + 0.00585607 prot_G00357 [chloroplast] + 0.00411388 prot_G00602 [chloroplast] + 0.00354605 prot_G00645 [chloroplast] + 0.00334461 prot_G00899 [chloroplast] + 0.00721216 prot_G00996 [chloroplast] + 0.0106338 prot_G01424 [chloroplast] + 0.0033811 prot_G01673 [chloroplast] + 0.0115563 prot_G01681 [chloroplast] + 0.0170967 prot_G01712 [chloroplast] + 0.0266649 prot_G01748 [chloroplast] + 0.0144323 prot_P56761 [chloroplast] + 0.00342562 prot_P56779 [chloroplast] + 0.00150243 prot_P56781 [chloroplast] + 0.0025454 prot_P56782 [chloroplast] + 0.00239724 prot_P56790 [chloroplast] + 0.00163125 prot_P60129 [chloroplast] + 0.00139477 prot_P61839 [chloroplast] + 0.00161446 prot_P62095 [chloroplast] + 0.00152104 prot_P62100 [chloroplast] + 0.00138054 prot_P62109 [chloroplast] + 0.00172321 prot_P62113 [chloroplast] -> O2, oxygen [chloroplast] + 4 H+, proton [thylakoidLumen] + 2 Plastoquinol-9 [chloroplast]
   Genes: ATSah_0_CG10210 and ATSah_0_CG10340 and ATSah_0_CG10880 and ATSah_0_CG11100 and ATSah_0_1G15510 and ATSah_0_1G42560 and ATSah_0_1G60130 and ATSah_0_1G70900 and ATSah_0_2G15380 and ATSah_0_2G30860 and ATSah_0_3G30240 and ATSah_0_4G29200 and ATSah_0_5G64760 and AtCg00070 and AtCg00080 and AtCg00220 and AtCg00270 and AtCg00300 and AtCg00550 and AtCg00560 and AtCg00570 and AtCg00580 and AtCg00690 and AtCg00700
   KEGG R09503; MetaNetX MNXR112923

420. photosystem II (PSII_h_EXP_187), EC 1.10.3.9
   2 H2O, water [chloroplast] + 4 H+, proton [chloroplast] + 4 Photon [chloroplast] + 2 Plastoquinone-9 [chloroplast] + 0.0101535 prot_G00236 [chloroplast] + 0.00851752 prot_G00247 [chloroplast] + 0.0043989 prot_G00294 [chloroplast] + 0.00585607 prot_G00357 [chloroplast] + 0.00411388 prot_G00602 [chloroplast] + 0.00354605 prot_G00645 [chloroplast] + 0.00334461 prot_G00899 [chloroplast] + 0.00721216 prot_G00996 [chloroplast] + 0.0106338 prot_G01424 [chloroplast] + 0.0170967 prot_G01637 [chloroplast] + 0.0033811 prot_G01701 [chloroplast] + 0.0118793 prot_G01704 [chloroplast] + 0.0266649 prot_G01722 [chloroplast] + 0.0144323 prot_P56761 [chloroplast] + 0.00342562 prot_P56779 [chloroplast] + 0.00150243 prot_P56781 [chloroplast] + 0.0025454 prot_P56782 [chloroplast] + 0.00239724 prot_P56790 [chloroplast] + 0.00163125 prot_P60129 [chloroplast] + 0.00139477 prot_P61839 [chloroplast] + 0.00161446 prot_P62095 [chloroplast] + 0.00152104 prot_P62100 [chloroplast] + 0.00138054 prot_P62109 [chloroplast] + 0.00172321 prot_P62113 [chloroplast] -> O2, oxygen [chloroplast] + 4 H+, proton [thylakoidLumen] + 2 Plastoquinol-9 [chloroplast]
   Genes: ATSah_0_CG10040 and ATSah_0_CG10620 and ATSah_0_CG10890 and ATSah_0_CG10980 and ATSah_0_1G15510 and ATSah_0_1G42560 and ATSah_0_1G60130 and ATSah_0_1G70900 and ATSah_0_2G15380 and ATSah_0_2G30860 and ATSah_0_3G30240 and ATSah_0_4G29200 and ATSah_0_5G64760 and AtCg00070 and AtCg00080 and AtCg00220 and AtCg00270 and AtCg00300 and AtCg00550 and AtCg00560 and AtCg00570 and AtCg00580 and AtCg00690 and AtCg00700
   KEGG R09503; MetaNetX MNXR112923

421. photosystem II (PSII_h_EXP_188), EC 1.10.3.9
   2 H2O, water [chloroplast] + 4 H+, proton [chloroplast] + 4 Photon [chloroplast] + 2 Plastoquinone-9 [chloroplast] + 0.0101535 prot_G00236 [chloroplast] + 0.00851752 prot_G00247 [chloroplast] + 0.0043989 prot_G00294 [chloroplast] + 0.00585607 prot_G00357 [chloroplast] + 0.00411388 prot_G00602 [chloroplast] + 0.00354605 prot_G00645 [chloroplast] + 0.00334461 prot_G00899 [chloroplast] + 0.00721216 prot_G00996 [chloroplast] + 0.0106338 prot_G01424 [chloroplast] + 0.0033811 prot_G01591 [chloroplast] + 0.0118793 prot_G01704 [chloroplast] + 0.0170967 prot_G01712 [chloroplast] + 0.0266649 prot_G01722 [chloroplast] + 0.0144323 prot_P56761 [chloroplast] + 0.00342562 prot_P56779 [chloroplast] + 0.00150243 prot_P56781 [chloroplast] + 0.0025454 prot_P56782 [chloroplast] + 0.00239724 prot_P56790 [chloroplast] + 0.00163125 prot_P60129 [chloroplast] + 0.00139477 prot_P61839 [chloroplast] + 0.00161446 prot_P62095 [chloroplast] + 0.00152104 prot_P62100 [chloroplast] + 0.00138054 prot_P62109 [chloroplast] + 0.00172321 prot_P62113 [chloroplast] -> O2, oxygen [chloroplast] + 4 H+, proton [thylakoidLumen] + 2 Plastoquinol-9 [chloroplast]
   Genes: ATSah_0_CG10040 and ATSah_0_CG10620 and ATSah_0_CG10880 and ATSah_0_CG10990 and ATSah_0_1G15510 and ATSah_0_1G42560 and ATSah_0_1G60130 and ATSah_0_1G70900 and ATSah_0_2G15380 and ATSah_0_2G30860 and ATSah_0_3G30240 and ATSah_0_4G29200 and ATSah_0_5G64760 and AtCg00070 and AtCg00080 and AtCg00220 and AtCg00270 and AtCg00300 and AtCg00550 and AtCg00560 and AtCg00570 and AtCg00580 and AtCg00690 and AtCg00700
   KEGG R09503; MetaNetX MNXR112923

422. photosystem II (PSII_h_EXP_189), EC 1.10.3.9
   2 H2O, water [chloroplast] + 4 H+, proton [chloroplast] + 4 Photon [chloroplast] + 2 Plastoquinone-9 [chloroplast] + 0.0101535 prot_G00236 [chloroplast] + 0.00851752 prot_G00247 [chloroplast] + 0.0043989 prot_G00294 [chloroplast] + 0.00585607 prot_G00357 [chloroplast] + 0.00411388 prot_G00602 [chloroplast] + 0.00354605 prot_G00645 [chloroplast] + 0.00334461 prot_G00899 [chloroplast] + 0.00721216 prot_G00996 [chloroplast] + 0.0106338 prot_G01424 [chloroplast] + 0.0033811 prot_G01591 [chloroplast] + 0.0170967 prot_G01637 [chloroplast] + 0.0115563 prot_G01681 [chloroplast] + 0.0266649 prot_G01748 [chloroplast] + 0.0144323 prot_P56761 [chloroplast] + 0.00342562 prot_P56779 [chloroplast] + 0.00150243 prot_P56781 [chloroplast] + 0.0025454 prot_P56782 [chloroplast] + 0.00239724 prot_P56790 [chloroplast] + 0.00163125 prot_P60129 [chloroplast] + 0.00139477 prot_P61839 [chloroplast] + 0.00161446 prot_P62095 [chloroplast] + 0.00152104 prot_P62100 [chloroplast] + 0.00138054 prot_P62109 [chloroplast] + 0.00172321 prot_P62113 [chloroplast] -> O2, oxygen [chloroplast] + 4 H+, proton [thylakoidLumen] + 2 Plastoquinol-9 [chloroplast]
   Genes: ATSah_0_CG10210 and ATSah_0_CG10340 and ATSah_0_CG10980 and ATSah_0_CG10990 and ATSah_0_1G15510 and ATSah_0_1G42560 and ATSah_0_1G60130 and ATSah_0_1G70900 and ATSah_0_2G15380 and ATSah_0_2G30860 and ATSah_0_3G30240 and ATSah_0_4G29200 and ATSah_0_5G64760 and AtCg00070 and AtCg00080 and AtCg00220 and AtCg00270 and AtCg00300 and AtCg00550 and AtCg00560 and AtCg00570 and AtCg00580 and AtCg00690 and AtCg00700
   KEGG R09503; MetaNetX MNXR112923

423. photosystem II (PSII_h_EXP_19), EC 1.10.3.9
   2 H2O, water [chloroplast] + 4 H+, proton [chloroplast] + 4 Photon [chloroplast] + 2 Plastoquinone-9 [chloroplast] + 0.0101535 prot_G00236 [chloroplast] + 0.00851752 prot_G00247 [chloroplast] + 0.0043989 prot_G00294 [chloroplast] + 0.00585607 prot_G00357 [chloroplast] + 0.00411388 prot_G00602 [chloroplast] + 0.00354605 prot_G00645 [chloroplast] + 0.00334461 prot_G00899 [chloroplast] + 0.00721216 prot_G00996 [chloroplast] + 0.0106338 prot_G01424 [chloroplast] + 0.0266649 prot_G01579 [chloroplast] + 0.0170967 prot_G01637 [chloroplast] + 0.0033811 prot_G01673 [chloroplast] + 0.0118793 prot_G01719 [chloroplast] + 0.0144323 prot_P56761 [chloroplast] + 0.00342562 prot_P56779 [chloroplast] + 0.00150243 prot_P56781 [chloroplast] + 0.0025454 prot_P56782 [chloroplast] + 0.00239724 prot_P56790 [chloroplast] + 0.00163125 prot_P60129 [chloroplast] + 0.00139477 prot_P61839 [chloroplast] + 0.00161446 prot_P62095 [chloroplast] + 0.00152104 prot_P62100 [chloroplast] + 0.00138054 prot_P62109 [chloroplast] + 0.00172321 prot_P62113 [chloroplast] -> O2, oxygen [chloroplast] + 4 H+, proton [thylakoidLumen] + 2 Plastoquinol-9 [chloroplast]
   Genes: ATSah_0_CG10480 and ATSah_0_CG10980 and ATSah_0_CG11100 and ATSah_0_CG11620 and ATSah_0_1G15510 and ATSah_0_1G42560 and ATSah_0_1G60130 and ATSah_0_1G70900 and ATSah_0_2G15380 and ATSah_0_2G30860 and ATSah_0_3G30240 and ATSah_0_4G29200 and ATSah_0_5G64760 and AtCg00070 and AtCg00080 and AtCg00220 and AtCg00270 and AtCg00300 and AtCg00550 and AtCg00560 and AtCg00570 and AtCg00580 and AtCg00690 and AtCg00700
   KEGG R09503; MetaNetX MNXR112923

424. photosystem II (PSII_h_EXP_190), EC 1.10.3.9
   2 H2O, water [chloroplast] + 4 H+, proton [chloroplast] + 4 Photon [chloroplast] + 2 Plastoquinone-9 [chloroplast] + 0.0101535 prot_G00236 [chloroplast] + 0.00851752 prot_G00247 [chloroplast] + 0.0043989 prot_G00294 [chloroplast] + 0.00585607 prot_G00357 [chloroplast] + 0.00411388 prot_G00602 [chloroplast] + 0.00354605 prot_G00645 [chloroplast] + 0.00334461 prot_G00899 [chloroplast] + 0.00721216 prot_G00996 [chloroplast] + 0.0106338 prot_G01424 [chloroplast] + 0.0266649 prot_G01579 [chloroplast] + 0.0170967 prot_G01637 [chloroplast] + 0.0118793 prot_G01662 [chloroplast] + 0.0033811 prot_G01701 [chloroplast] + 0.0144323 prot_P56761 [chloroplast] + 0.00342562 prot_P56779 [chloroplast] + 0.00150243 prot_P56781 [chloroplast] + 0.0025454 prot_P56782 [chloroplast] + 0.00239724 prot_P56790 [chloroplast] + 0.00163125 prot_P60129 [chloroplast] + 0.00139477 prot_P61839 [chloroplast] + 0.00161446 prot_P62095 [chloroplast] + 0.00152104 prot_P62100 [chloroplast] + 0.00138054 prot_P62109 [chloroplast] + 0.00172321 prot_P62113 [chloroplast] -> O2, oxygen [chloroplast] + 4 H+, proton [thylakoidLumen] + 2 Plastoquinol-9 [chloroplast]
   Genes: ATSah_0_CG10150 and ATSah_0_CG10480 and ATSah_0_CG10890 and ATSah_0_CG10980 and ATSah_0_1G15510 and ATSah_0_1G42560 and ATSah_0_1G60130 and ATSah_0_1G70900 and ATSah_0_2G15380 and ATSah_0_2G30860 and ATSah_0_3G30240 and ATSah_0_4G29200 and ATSah_0_5G64760 and AtCg00070 and AtCg00080 and AtCg00220 and AtCg00270 and AtCg00300 and AtCg00550 and AtCg00560 and AtCg00570 and AtCg00580 and AtCg00690 and AtCg00700
   KEGG R09503; MetaNetX MNXR112923

425. photosystem II (PSII_h_EXP_191), EC 1.10.3.9
   2 H2O, water [chloroplast] + 4 H+, proton [chloroplast] + 4 Photon [chloroplast] + 2 Plastoquinone-9 [chloroplast] + 0.0101535 prot_G00236 [chloroplast] + 0.00851752 prot_G00247 [chloroplast] + 0.0043989 prot_G00294 [chloroplast] + 0.00585607 prot_G00357 [chloroplast] + 0.00411388 prot_G00602 [chloroplast] + 0.00354605 prot_G00645 [chloroplast] + 0.00334461 prot_G00899 [chloroplast] + 0.00721216 prot_G00996 [chloroplast] + 0.0106338 prot_G01424 [chloroplast] + 0.0266649 prot_G01579 [chloroplast] + 0.0033811 prot_G01591 [chloroplast] + 0.0118793 prot_G01662 [chloroplast] + 0.0170967 prot_G01712 [chloroplast] + 0.0144323 prot_P56761 [chloroplast] + 0.00342562 prot_P56779 [chloroplast] + 0.00150243 prot_P56781 [chloroplast] + 0.0025454 prot_P56782 [chloroplast] + 0.00239724 prot_P56790 [chloroplast] + 0.00163125 prot_P60129 [chloroplast] + 0.00139477 prot_P61839 [chloroplast] + 0.00161446 prot_P62095 [chloroplast] + 0.00152104 prot_P62100 [chloroplast] + 0.00138054 prot_P62109 [chloroplast] + 0.00172321 prot_P62113 [chloroplast] -> O2, oxygen [chloroplast] + 4 H+, proton [thylakoidLumen] + 2 Plastoquinol-9 [chloroplast]
   Genes: ATSah_0_CG10150 and ATSah_0_CG10480 and ATSah_0_CG10880 and ATSah_0_CG10990 and ATSah_0_1G15510 and ATSah_0_1G42560 and ATSah_0_1G60130 and ATSah_0_1G70900 and ATSah_0_2G15380 and ATSah_0_2G30860 and ATSah_0_3G30240 and ATSah_0_4G29200 and ATSah_0_5G64760 and AtCg00070 and AtCg00080 and AtCg00220 and AtCg00270 and AtCg00300 and AtCg00550 and AtCg00560 and AtCg00570 and AtCg00580 and AtCg00690 and AtCg00700
   KEGG R09503; MetaNetX MNXR112923

426. photosystem II (PSII_h_EXP_192), EC 1.10.3.9
   2 H2O, water [chloroplast] + 4 H+, proton [chloroplast] + 4 Photon [chloroplast] + 2 Plastoquinone-9 [chloroplast] + 0.0101535 prot_G00236 [chloroplast] + 0.00851752 prot_G00247 [chloroplast] + 0.0043989 prot_G00294 [chloroplast] + 0.00585607 prot_G00357 [chloroplast] + 0.00411388 prot_G00602 [chloroplast] + 0.00354605 prot_G00645 [chloroplast] + 0.00334461 prot_G00899 [chloroplast] + 0.00721216 prot_G00996 [chloroplast] + 0.0106338 prot_G01424 [chloroplast] + 0.0266649 prot_G01579 [chloroplast] + 0.0170967 prot_G01606 [chloroplast] + 0.0033811 prot_G01701 [chloroplast] + 0.0118793 prot_G01704 [chloroplast] + 0.0144323 prot_P56761 [chloroplast] + 0.00342562 prot_P56779 [chloroplast] + 0.00150243 prot_P56781 [chloroplast] + 0.0025454 prot_P56782 [chloroplast] + 0.00239724 prot_P56790 [chloroplast] + 0.00163125 prot_P60129 [chloroplast] + 0.00139477 prot_P61839 [chloroplast] + 0.00161446 prot_P62095 [chloroplast] + 0.00152104 prot_P62100 [chloroplast] + 0.00138054 prot_P62109 [chloroplast] + 0.00172321 prot_P62113 [chloroplast] -> O2, oxygen [chloroplast] + 4 H+, proton [thylakoidLumen] + 2 Plastoquinol-9 [chloroplast]
   Genes: ATSah_0_CG10040 and ATSah_0_CG10480 and ATSah_0_CG10890 and ATSah_0_CG11090 and ATSah_0_1G15510 and ATSah_0_1G42560 and ATSah_0_1G60130 and ATSah_0_1G70900 and ATSah_0_2G15380 and ATSah_0_2G30860 and ATSah_0_3G30240 and ATSah_0_4G29200 and ATSah_0_5G64760 and AtCg00070 and AtCg00080 and AtCg00220 and AtCg00270 and AtCg00300 and AtCg00550 and AtCg00560 and AtCg00570 and AtCg00580 and AtCg00690 and AtCg00700
   KEGG R09503; MetaNetX MNXR112923

427. photosystem II (PSII_h_EXP_193), EC 1.10.3.9
   2 H2O, water [chloroplast] + 4 H+, proton [chloroplast] + 4 Photon [chloroplast] + 2 Plastoquinone-9 [chloroplast] + 0.0101535 prot_G00236 [chloroplast] + 0.00851752 prot_G00247 [chloroplast] + 0.0043989 prot_G00294 [chloroplast] + 0.00585607 prot_G00357 [chloroplast] + 0.00411388 prot_G00602 [chloroplast] + 0.00354605 prot_G00645 [chloroplast] + 0.00334461 prot_G00899 [chloroplast] + 0.00721216 prot_G00996 [chloroplast] + 0.0106338 prot_G01424 [chloroplast] + 0.0266649 prot_G01579 [chloroplast] + 0.0033811 prot_G01673 [chloroplast] + 0.0118793 prot_G01704 [chloroplast] + 0.0170967 prot_G01712 [chloroplast] + 0.0144323 prot_P56761 [chloroplast] + 0.00342562 prot_P56779 [chloroplast] + 0.00150243 prot_P56781 [chloroplast] + 0.0025454 prot_P56782 [chloroplast] + 0.00239724 prot_P56790 [chloroplast] + 0.00163125 prot_P60129 [chloroplast] + 0.00139477 prot_P61839 [chloroplast] + 0.00161446 prot_P62095 [chloroplast] + 0.00152104 prot_P62100 [chloroplast] + 0.00138054 prot_P62109 [chloroplast] + 0.00172321 prot_P62113 [chloroplast] -> O2, oxygen [chloroplast] + 4 H+, proton [thylakoidLumen] + 2 Plastoquinol-9 [chloroplast]
   Genes: ATSah_0_CG10040 and ATSah_0_CG10480 and ATSah_0_CG10880 and ATSah_0_CG11100 and ATSah_0_1G15510 and ATSah_0_1G42560 and ATSah_0_1G60130 and ATSah_0_1G70900 and ATSah_0_2G15380 and ATSah_0_2G30860 and ATSah_0_3G30240 and ATSah_0_4G29200 and ATSah_0_5G64760 and AtCg00070 and AtCg00080 and AtCg00220 and AtCg00270 and AtCg00300 and AtCg00550 and AtCg00560 and AtCg00570 and AtCg00580 and AtCg00690 and AtCg00700
   KEGG R09503; MetaNetX MNXR112923

428. photosystem II (PSII_h_EXP_194), EC 1.10.3.9
   2 H2O, water [chloroplast] + 4 H+, proton [chloroplast] + 4 Photon [chloroplast] + 2 Plastoquinone-9 [chloroplast] + 0.0101535 prot_G00236 [chloroplast] + 0.00851752 prot_G00247 [chloroplast] + 0.0043989 prot_G00294 [chloroplast] + 0.00585607 prot_G00357 [chloroplast] + 0.00411388 prot_G00602 [chloroplast] + 0.00354605 prot_G00645 [chloroplast] + 0.00334461 prot_G00899 [chloroplast] + 0.00721216 prot_G00996 [chloroplast] + 0.0106338 prot_G01424 [chloroplast] + 0.0266649 prot_G01579 [chloroplast] + 0.0033811 prot_G01591 [chloroplast] + 0.0170967 prot_G01637 [chloroplast] + 0.0118793 prot_G01704 [chloroplast] + 0.0144323 prot_P56761 [chloroplast] + 0.00342562 prot_P56779 [chloroplast] + 0.00150243 prot_P56781 [chloroplast] + 0.0025454 prot_P56782 [chloroplast] + 0.00239724 prot_P56790 [chloroplast] + 0.00163125 prot_P60129 [chloroplast] + 0.00139477 prot_P61839 [chloroplast] + 0.00161446 prot_P62095 [chloroplast] + 0.00152104 prot_P62100 [chloroplast] + 0.00138054 prot_P62109 [chloroplast] + 0.00172321 prot_P62113 [chloroplast] -> O2, oxygen [chloroplast] + 4 H+, proton [thylakoidLumen] + 2 Plastoquinol-9 [chloroplast]
   Genes: ATSah_0_CG10040 and ATSah_0_CG10480 and ATSah_0_CG10980 and ATSah_0_CG10990 and ATSah_0_1G15510 and ATSah_0_1G42560 and ATSah_0_1G60130 and ATSah_0_1G70900 and ATSah_0_2G15380 and ATSah_0_2G30860 and ATSah_0_3G30240 and ATSah_0_4G29200 and ATSah_0_5G64760 and AtCg00070 and AtCg00080 and AtCg00220 and AtCg00270 and AtCg00300 and AtCg00550 and AtCg00560 and AtCg00570 and AtCg00580 and AtCg00690 and AtCg00700
   KEGG R09503; MetaNetX MNXR112923

429. photosystem II (PSII_h_EXP_195), EC 1.10.3.9
   2 H2O, water [chloroplast] + 4 H+, proton [chloroplast] + 4 Photon [chloroplast] + 2 Plastoquinone-9 [chloroplast] + 0.0101535 prot_G00236 [chloroplast] + 0.00851752 prot_G00247 [chloroplast] + 0.0043989 prot_G00294 [chloroplast] + 0.00585607 prot_G00357 [chloroplast] + 0.00411388 prot_G00602 [chloroplast] + 0.00354605 prot_G00645 [chloroplast] + 0.00334461 prot_G00899 [chloroplast] + 0.00721216 prot_G00996 [chloroplast] + 0.0106338 prot_G01424 [chloroplast] + 0.0266649 prot_G01623 [chloroplast] + 0.0118793 prot_G01662 [chloroplast] + 0.0033811 prot_G01701 [chloroplast] + 0.0170967 prot_G01712 [chloroplast] + 0.0144323 prot_P56761 [chloroplast] + 0.00342562 prot_P56779 [chloroplast] + 0.00150243 prot_P56781 [chloroplast] + 0.0025454 prot_P56782 [chloroplast] + 0.00239724 prot_P56790 [chloroplast] + 0.00163125 prot_P60129 [chloroplast] + 0.00139477 prot_P61839 [chloroplast] + 0.00161446 prot_P62095 [chloroplast] + 0.00152104 prot_P62100 [chloroplast] + 0.00138054 prot_P62109 [chloroplast] + 0.00172321 prot_P62113 [chloroplast] -> O2, oxygen [chloroplast] + 4 H+, proton [thylakoidLumen] + 2 Plastoquinol-9 [chloroplast]
   Genes: ATSah_0_CG10150 and ATSah_0_CG10560 and ATSah_0_CG10880 and ATSah_0_CG10890 and ATSah_0_1G15510 and ATSah_0_1G42560 and ATSah_0_1G60130 and ATSah_0_1G70900 and ATSah_0_2G15380 and ATSah_0_2G30860 and ATSah_0_3G30240 and ATSah_0_4G29200 and ATSah_0_5G64760 and AtCg00070 and AtCg00080 and AtCg00220 and AtCg00270 and AtCg00300 and AtCg00550 and AtCg00560 and AtCg00570 and AtCg00580 and AtCg00690 and AtCg00700
   KEGG R09503; MetaNetX MNXR112923

430. photosystem II (PSII_h_EXP_196), EC 1.10.3.9
   2 H2O, water [chloroplast] + 4 H+, proton [chloroplast] + 4 Photon [chloroplast] + 2 Plastoquinone-9 [chloroplast] + 0.0101535 prot_G00236 [chloroplast] + 0.00851752 prot_G00247 [chloroplast] + 0.0043989 prot_G00294 [chloroplast] + 0.00585607 prot_G00357 [chloroplast] + 0.00411388 prot_G00602 [chloroplast] + 0.00354605 prot_G00645 [chloroplast] + 0.00334461 prot_G00899 [chloroplast] + 0.00721216 prot_G00996 [chloroplast] + 0.0106338 prot_G01424 [chloroplast] + 0.0033811 prot_G01701 [chloroplast] + 0.0118793 prot_G01704 [chloroplast] + 0.0170967 prot_G01712 [chloroplast] + 0.0266649 prot_G01737 [chloroplast] + 0.0144323 prot_P56761 [chloroplast] + 0.00342562 prot_P56779 [chloroplast] + 0.00150243 prot_P56781 [chloroplast] + 0.0025454 prot_P56782 [chloroplast] + 0.00239724 prot_P56790 [chloroplast] + 0.00163125 prot_P60129 [chloroplast] + 0.00139477 prot_P61839 [chloroplast] + 0.00161446 prot_P62095 [chloroplast] + 0.00152104 prot_P62100 [chloroplast] + 0.00138054 prot_P62109 [chloroplast] + 0.00172321 prot_P62113 [chloroplast] -> O2, oxygen [chloroplast] + 4 H+, proton [thylakoidLumen] + 2 Plastoquinol-9 [chloroplast]
   Genes: ATSah_0_CG10040 and ATSah_0_CG10660 and ATSah_0_CG10880 and ATSah_0_CG10890 and ATSah_0_1G15510 and ATSah_0_1G42560 and ATSah_0_1G60130 and ATSah_0_1G70900 and ATSah_0_2G15380 and ATSah_0_2G30860 and ATSah_0_3G30240 and ATSah_0_4G29200 and ATSah_0_5G64760 and AtCg00070 and AtCg00080 and AtCg00220 and AtCg00270 and AtCg00300 and AtCg00550 and AtCg00560 and AtCg00570 and AtCg00580 and AtCg00690 and AtCg00700
   KEGG R09503; MetaNetX MNXR112923

431. photosystem II (PSII_h_EXP_197), EC 1.10.3.9
   2 H2O, water [chloroplast] + 4 H+, proton [chloroplast] + 4 Photon [chloroplast] + 2 Plastoquinone-9 [chloroplast] + 0.0101535 prot_G00236 [chloroplast] + 0.00851752 prot_G00247 [chloroplast] + 0.0043989 prot_G00294 [chloroplast] + 0.00585607 prot_G00357 [chloroplast] + 0.00411388 prot_G00602 [chloroplast] + 0.00354605 prot_G00645 [chloroplast] + 0.00334461 prot_G00899 [chloroplast] + 0.00721216 prot_G00996 [chloroplast] + 0.0106338 prot_G01424 [chloroplast] + 0.0266649 prot_G01623 [chloroplast] + 0.0170967 prot_G01637 [chloroplast] + 0.0033811 prot_G01701 [chloroplast] + 0.0118793 prot_G01704 [chloroplast] + 0.0144323 prot_P56761 [chloroplast] + 0.00342562 prot_P56779 [chloroplast] + 0.00150243 prot_P56781 [chloroplast] + 0.0025454 prot_P56782 [chloroplast] + 0.00239724 prot_P56790 [chloroplast] + 0.00163125 prot_P60129 [chloroplast] + 0.00139477 prot_P61839 [chloroplast] + 0.00161446 prot_P62095 [chloroplast] + 0.00152104 prot_P62100 [chloroplast] + 0.00138054 prot_P62109 [chloroplast] + 0.00172321 prot_P62113 [chloroplast] -> O2, oxygen [chloroplast] + 4 H+, proton [thylakoidLumen] + 2 Plastoquinol-9 [chloroplast]
   Genes: ATSah_0_CG10040 and ATSah_0_CG10560 and ATSah_0_CG10890 and ATSah_0_CG10980 and ATSah_0_1G15510 and ATSah_0_1G42560 and ATSah_0_1G60130 and ATSah_0_1G70900 and ATSah_0_2G15380 and ATSah_0_2G30860 and ATSah_0_3G30240 and ATSah_0_4G29200 and ATSah_0_5G64760 and AtCg00070 and AtCg00080 and AtCg00220 and AtCg00270 and AtCg00300 and AtCg00550 and AtCg00560 and AtCg00570 and AtCg00580 and AtCg00690 and AtCg00700
   KEGG R09503; MetaNetX MNXR112923

432. photosystem II (PSII_h_EXP_198), EC 1.10.3.9
   2 H2O, water [chloroplast] + 4 H+, proton [chloroplast] + 4 Photon [chloroplast] + 2 Plastoquinone-9 [chloroplast] + 0.0101535 prot_G00236 [chloroplast] + 0.00851752 prot_G00247 [chloroplast] + 0.0043989 prot_G00294 [chloroplast] + 0.00585607 prot_G00357 [chloroplast] + 0.00411388 prot_G00602 [chloroplast] + 0.00354605 prot_G00645 [chloroplast] + 0.00334461 prot_G00899 [chloroplast] + 0.00721216 prot_G00996 [chloroplast] + 0.0106338 prot_G01424 [chloroplast] + 0.0033811 prot_G01591 [chloroplast] + 0.0266649 prot_G01623 [chloroplast] + 0.0118793 prot_G01704 [chloroplast] + 0.0170967 prot_G01712 [chloroplast] + 0.0144323 prot_P56761 [chloroplast] + 0.00342562 prot_P56779 [chloroplast] + 0.00150243 prot_P56781 [chloroplast] + 0.0025454 prot_P56782 [chloroplast] + 0.00239724 prot_P56790 [chloroplast] + 0.00163125 prot_P60129 [chloroplast] + 0.00139477 prot_P61839 [chloroplast] + 0.00161446 prot_P62095 [chloroplast] + 0.00152104 prot_P62100 [chloroplast] + 0.00138054 prot_P62109 [chloroplast] + 0.00172321 prot_P62113 [chloroplast] -> O2, oxygen [chloroplast] + 4 H+, proton [thylakoidLumen] + 2 Plastoquinol-9 [chloroplast]
   Genes: ATSah_0_CG10040 and ATSah_0_CG10560 and ATSah_0_CG10880 and ATSah_0_CG10990 and ATSah_0_1G15510 and ATSah_0_1G42560 and ATSah_0_1G60130 and ATSah_0_1G70900 and ATSah_0_2G15380 and ATSah_0_2G30860 and ATSah_0_3G30240 and ATSah_0_4G29200 and ATSah_0_5G64760 and AtCg00070 and AtCg00080 and AtCg00220 and AtCg00270 and AtCg00300 and AtCg00550 and AtCg00560 and AtCg00570 and AtCg00580 and AtCg00690 and AtCg00700
   KEGG R09503; MetaNetX MNXR112923

433. photosystem II (PSII_h_EXP_199), EC 1.10.3.9
   2 H2O, water [chloroplast] + 4 H+, proton [chloroplast] + 4 Photon [chloroplast] + 2 Plastoquinone-9 [chloroplast] + 0.0101535 prot_G00236 [chloroplast] + 0.00851752 prot_G00247 [chloroplast] + 0.0043989 prot_G00294 [chloroplast] + 0.00585607 prot_G00357 [chloroplast] + 0.00411388 prot_G00602 [chloroplast] + 0.00354605 prot_G00645 [chloroplast] + 0.00334461 prot_G00899 [chloroplast] + 0.00721216 prot_G00996 [chloroplast] + 0.0106338 prot_G01424 [chloroplast] + 0.0033811 prot_G01591 [chloroplast] + 0.0170967 prot_G01606 [chloroplast] + 0.0118793 prot_G01662 [chloroplast] + 0.0266649 prot_G01748 [chloroplast] + 0.0144323 prot_P56761 [chloroplast] + 0.00342562 prot_P56779 [chloroplast] + 0.00150243 prot_P56781 [chloroplast] + 0.0025454 prot_P56782 [chloroplast] + 0.00239724 prot_P56790 [chloroplast] + 0.00163125 prot_P60129 [chloroplast] + 0.00139477 prot_P61839 [chloroplast] + 0.00161446 prot_P62095 [chloroplast] + 0.00152104 prot_P62100 [chloroplast] + 0.00138054 prot_P62109 [chloroplast] + 0.00172321 prot_P62113 [chloroplast] -> O2, oxygen [chloroplast] + 4 H+, proton [thylakoidLumen] + 2 Plastoquinol-9 [chloroplast]
   Genes: ATSah_0_CG10150 and ATSah_0_CG10210 and ATSah_0_CG10990 and ATSah_0_CG11090 and ATSah_0_1G15510 and ATSah_0_1G42560 and ATSah_0_1G60130 and ATSah_0_1G70900 and ATSah_0_2G15380 and ATSah_0_2G30860 and ATSah_0_3G30240 and ATSah_0_4G29200 and ATSah_0_5G64760 and AtCg00070 and AtCg00080 and AtCg00220 and AtCg00270 and AtCg00300 and AtCg00550 and AtCg00560 and AtCg00570 and AtCg00580 and AtCg00690 and AtCg00700
   KEGG R09503; MetaNetX MNXR112923

434. photosystem II (PSII_h_EXP_2), EC 1.10.3.9
   2 H2O, water [chloroplast] + 4 H+, proton [chloroplast] + 4 Photon [chloroplast] + 2 Plastoquinone-9 [chloroplast] + 0.0101535 prot_G00236 [chloroplast] + 0.00851752 prot_G00247 [chloroplast] + 0.0043989 prot_G00294 [chloroplast] + 0.00585607 prot_G00357 [chloroplast] + 0.00411388 prot_G00602 [chloroplast] + 0.00354605 prot_G00645 [chloroplast] + 0.00334461 prot_G00899 [chloroplast] + 0.00721216 prot_G00996 [chloroplast] + 0.0106338 prot_G01424 [chloroplast] + 0.0170967 prot_G01606 [chloroplast] + 0.0266649 prot_G01623 [chloroplast] + 0.0033811 prot_G01673 [chloroplast] + 0.0118793 prot_G01719 [chloroplast] + 0.0144323 prot_P56761 [chloroplast] + 0.00342562 prot_P56779 [chloroplast] + 0.00150243 prot_P56781 [chloroplast] + 0.0025454 prot_P56782 [chloroplast] + 0.00239724 prot_P56790 [chloroplast] + 0.00163125 prot_P60129 [chloroplast] + 0.00139477 prot_P61839 [chloroplast] + 0.00161446 prot_P62095 [chloroplast] + 0.00152104 prot_P62100 [chloroplast] + 0.00138054 prot_P62109 [chloroplast] + 0.00172321 prot_P62113 [chloroplast] -> O2, oxygen [chloroplast] + 4 H+, proton [thylakoidLumen] + 2 Plastoquinol-9 [chloroplast]
   Genes: ATSah_0_CG10560 and ATSah_0_CG11090 and ATSah_0_CG11100 and ATSah_0_CG11620 and ATSah_0_1G15510 and ATSah_0_1G42560 and ATSah_0_1G60130 and ATSah_0_1G70900 and ATSah_0_2G15380 and ATSah_0_2G30860 and ATSah_0_3G30240 and ATSah_0_4G29200 and ATSah_0_5G64760 and AtCg00070 and AtCg00080 and AtCg00220 and AtCg00270 and AtCg00300 and AtCg00550 and AtCg00560 and AtCg00570 and AtCg00580 and AtCg00690 and AtCg00700
   KEGG R09503; MetaNetX MNXR112923